Achromobacter xylosoxidans DC32_G1318 (cristalzucsd/Achromobacter_xylosoxidans): Anaplerotic Reactions
Organism: Achromobacter xylosoxidans
8 reactions and 11 genes.
The model file names no subsystems; reactions are grouped by the subsystem or pathway that their identifiers have in BiGG, VMH, KEGG or MetaCyc, so a group may be only a fragment of its pathway.

reaction | equation | compartment | EC | gene rule | PMID
Isocitrate lyase | Isocitrate => Glyoxylate + Succinate | cytoplasm | 4.1.3.1 | fig|85698.284.peg.4052 | -
Malate synthase | Acetyl-CoA + Glyoxylate + H2O => H+ + L-Malate + Coenzyme A | cytoplasm | 2.3.3.9 | fig|85698.284.peg.133 | -
Malic enzyme (NAD) | Nicotinamide adenine dinucleotide + L-Malate => Pyruvate + Nicotinamide adenine dinucleotide - reduced + CO2 | cytoplasm | 1.1.1.38, 1.1.1.39 | fig|85698.284.peg.4533 or fig|85698.284.peg.2507 | -
Malic enzyme (NADP) | L-Malate + Nicotinamide adenine dinucleotide phosphate => Nicotinamide adenine dinucleotide phosphate - reduced + Pyruvate + CO2 | cytoplasm | 1.1.1.40 | fig|85698.284.peg.4523 or fig|85698.284.peg.1239 or fig|85698.284.peg.1239 | -
Inorganic triphosphatase | Inorganic triphosphate + H2O => H+ + Phosphate + Diphosphate | cytoplasm | 3.6.1.25 | fig|85698.284.peg.1381 or fig|85698.284.peg.2220 | -
Inorganic diphosphatase | Diphosphate + H2O => H+ + 2 Phosphate | cytoplasm | 3.6.1.1 | fig|85698.284.peg.4293 | -
Phosphoenolpyruvate carboxykinase | ATP + Oxaloacetate => Phosphoenolpyruvate + ADP + CO2 | cytoplasm | 4.1.1.49 | fig|85698.284.peg.1777 | -
Phosphoenolpyruvate carboxylase | Phosphoenolpyruvate + H2O + CO2 => H+ + Phosphate + Oxaloacetate | cytoplasm | 4.1.1.31 | fig|85698.284.peg.483 | -